Arachidonic acid metabolism in Homo sapiens
Subsystem of recon3d_qflux (kemplab/FBA-pipeline), a genome-scale metabolic model of Homo sapiens. It holds 135 reactions and 83 genes.

1. RE1954, EC 3.1.4.37
   H+ + NADPH + 15-Oxo-Lipoxin A4 <=> NADP+ + 13,14-Dihydro-15-Oxo-Lipoxin A4  (cytosol)

2. Arachidonate 5-Lipoxygenase, EC 1.13.11.34
   Oxygen + 15R-Hydroxy-5Z,8Z,11Z,13E-Eicosatetraenoic Acid => H2O + 5(S),6(S)-Epoxy-15(R)-Hydroxyeicosatetraenoate  (nucleus)
   Genes: ALOX5

3. RE2563
   H2O + 2-Arachidonoylglycerol <=> H+ + Arachidonate + Glycerol  (cytosol)

4. Unspecific Monooxygenase, EC 1.14.14.1
   Oxygen + Arachidonate + FADH2 => H2O + FAD + 5,6-Epoxy-8,11,14-eicosatrienoic Acid  (cytosol)

5. Microsomal Epoxide Hydrolase, EC 3.3.2.9, 3.3.2.10
   H2O + 5,6-Epoxy-8,11,14-eicosatrienoic Acid => 5,6-Dihydroxy-8Z,11Z,14Z-Eicosatrienoic Acid  (cytosol)
   Genes: (EPHX1) or (EPHX2)
   KEGG R07111

6. Unspecific Monooxygenase, EC 1.14.14.1
   Oxygen + Arachidonate + FADH2 => H2O + FAD + 11,12-Epoxyeicosatrienoic Acid  (cytosol)

7. Microsomal Epoxide Hydrolase, EC 3.3.2.9, 3.3.2.10
   H2O + 11,12-Epoxyeicosatrienoic Acid => 11,12-Dihydroxy-5Z,8Z,14Z-Eicosatrienoic Acid  (cytosol)
   Genes: (EPHX1) or (EPHX2)
   KEGG R07109

8. 3-Hydroxyacyl Coenzyme A Dehydrogenase, EC 1.1.1.35, 1.3.3.6, 2.3.1.154, 2.3.1.16, 3.1.2.2, 4.2.1.17, 5.1.99.4, 6.2.1.-
   2 H2O + Oxygen + 2 H+ + ATP + NAD+ + CoA + 11,12-Epoxyeicosatrienoic Acid => Hydrogen Peroxide + NADH + Acetyl Coenzyme A + AMP + Diphosphate + 9,10-Epoxy-12Z-Octadecenoic Acid  (cytosol)
   Genes: (ACOT8) or (ACAA2) or (ACOT2) or (SLC27A4) or (SLC27A3) or (SLC27A2) or (ACOT7) or (ACOT4) or (AASDH) or (ECHS1) or (ACSF3) or (AMACR) or (ACAA1) or (HSD17B10) or (HADHA) or (HADHB) or (HADH) or (LOC344967) or (SLC27A1) or (ACOX1) or (BAAT) or (ACOT1) or (ACSF2) or (ACOX3)

9. 3-Hydroxyacyl Coenzyme A Dehydrogenase, EC 1.1.1.35, 1.3.3.6, 2.3.1.154, 2.3.1.16, 3.1.2.2, 4.2.1.17, 5.1.99.4, 6.2.1.-
   2 H2O + Oxygen + ATP + NAD+ + CoA + 9,10-Epoxy-12Z-Octadecenoic Acid => Hydrogen Peroxide + 5 H+ + NADH + Acetyl Coenzyme A + AMP + Diphosphate + 7,8-Epoxy-(4Z,10Z)-Hexadecadienoic Acid  (cytosol)
   Genes: (ACOT8) or (ACAA2) or (ACOT2) or (SLC27A4) or (SLC27A3) or (SLC27A2) or (ACOT7) or (ACOT4) or (AASDH) or (ECHS1) or (ACSF3) or (AMACR) or (ACAA1) or (HSD17B10) or (HADHA) or (HADHB) or (HADH) or (LOC344967) or (SLC27A1) or (ACOX1) or (BAAT) or (ACOT1) or (ACSF2) or (ACOX3)

10. 3-Hydroxyacyl Coenzyme A Dehydrogenase, EC 1.1.1.35, 1.3.3.6, 2.3.1.154, 2.3.1.16, 3.1.2.2, 4.2.1.17, 5.1.99.4, 6.2.1.-
   2 H2O + Oxygen + ATP + NAD+ + CoA + 7,8-Epoxy-(4Z,10Z)-Hexadecadienoic Acid => Hydrogen Peroxide + NADH + Acetyl Coenzyme A + AMP + Diphosphate + 5,6-Epoxy-(8Z)-Tetradecenoic Acid  (cytosol)
   Genes: (ACOT8) or (ACAA2) or (ACOT2) or (SLC27A4) or (SLC27A3) or (SLC27A2) or (ACOT7) or (ACOT4) or (AASDH) or (ECHS1) or (ACSF3) or (AMACR) or (ACAA1) or (HSD17B10) or (HADHA) or (HADHB) or (HADH) or (LOC344967) or (SLC27A1) or (ACOX1) or (BAAT) or (ACOT1) or (ACSF2) or (ACOX3)

11. Unspecific Monooxygenase, EC 1.14.14.1
   Oxygen + Arachidonate + FADH2 => H2O + FAD + 8,9-Epoxyeicosatrienoic Acid  (cytosol)

12. Microsomal Epoxide Hydrolase, EC 3.3.2.9, 3.3.2.10
   H2O + 8,9-Epoxyeicosatrienoic Acid => 8,9-Dihydroxy-5Z,11Z,14Z-Eicosatrienoic Acid  (cytosol)
   Genes: (EPHX1) or (EPHX2)
   KEGG R07110

13. Unspecific Monooxygenase, EC 1.14.14.1
   Oxygen + Arachidonate + FADH2 => H2O + FAD + 14,15-Epoxy-5,8,11-Eicosatrienoic Acid  (cytosol)

14. Microsomal Epoxide Hydrolase, EC 3.3.2.9, 3.3.2.10
   H2O + 14,15-Epoxy-5,8,11-Eicosatrienoic Acid => 14,15-Dihydroxy-5Z,8Z,11Z-Eicosatrienoic Acid  (cytosol)
   Genes: (EPHX1) or (EPHX2)
   KEGG R07108

15. 3-Hydroxyacyl Coenzyme A Dehydrogenase, EC 1.1.1.35, 1.3.3.6, 2.3.1.154, 2.3.1.16, 3.1.2.2, 4.2.1.17, 5.1.99.4, 6.2.1.-
   2 H2O + Oxygen + ATP + NAD+ + CoA + 14,15-Epoxy-5,8,11-Eicosatrienoic Acid => Hydrogen Peroxide + NADH + Acetyl Coenzyme A + AMP + Diphosphate + 12(13)-Epoxy-6Z,9Z-Octadecadienoic Acid  (cytosol)
   Genes: (ACOT8) or (ACAA2) or (ACOT2) or (SLC27A4) or (SLC27A3) or (SLC27A2) or (ACOT7) or (ACOT4) or (AASDH) or (ECHS1) or (ACSF3) or (AMACR) or (ACAA1) or (HSD17B10) or (HADHA) or (HADHB) or (HADH) or (LOC344967) or (SLC27A1) or (ACOX1) or (BAAT) or (ACOT1) or (ACSF2) or (ACOX3)

16. 3-Hydroxyacyl Coenzyme A Dehydrogenase, EC 1.1.1.35, 1.3.3.6, 2.3.1.154, 2.3.1.16, 3.1.2.2, 4.2.1.17, 5.1.99.4, 6.2.1.-
   2 H2O + Oxygen + ATP + NAD+ + CoA + 12(13)-Epoxy-6Z,9Z-Octadecadienoic Acid => Hydrogen Peroxide + 2 H+ + NADH + Acetyl Coenzyme A + AMP + Diphosphate + 10,11-Epoxy-(4Z,7Z)-Hexadecadienoic Acid  (cytosol)
   Genes: (ACOT8) or (ACAA2) or (ACOT2) or (SLC27A4) or (SLC27A3) or (SLC27A2) or (ACOT7) or (ACOT4) or (AASDH) or (ECHS1) or (ACSF3) or (AMACR) or (ACAA1) or (HSD17B10) or (HADHA) or (HADHB) or (HADH) or (LOC344967) or (SLC27A1) or (ACOX1) or (BAAT) or (ACOT1) or (ACSF2) or (ACOX3)

17. 3-Hydroxyacyl Coenzyme A Dehydrogenase, EC 1.1.1.35, 1.3.3.6, 2.3.1.154, 2.3.1.16, 3.1.2.2, 4.2.1.17, 5.1.99.4, 6.2.1.-
   2 H2O + Oxygen + H+ + ATP + NAD+ + CoA + 10,11-Epoxy-(4Z,7Z)-Hexadecadienoic Acid => Hydrogen Peroxide + NADH + Acetyl Coenzyme A + AMP + Diphosphate + 8,9-Epoxy-(5Z)-Tetradecenoic Acid  (cytosol)
   Genes: (ACOT8) or (ACAA2) or (ACOT2) or (SLC27A4) or (SLC27A3) or (SLC27A2) or (ACOT7) or (ACOT4) or (AASDH) or (ECHS1) or (ACSF3) or (AMACR) or (ACAA1) or (HSD17B10) or (HADHA) or (HADHB) or (HADH) or (LOC344967) or (SLC27A1) or (ACOX1) or (BAAT) or (ACOT1) or (ACSF2) or (ACOX3)

18. Unspecific Monooxygenase, EC 1.14.14.1
   Oxygen + H+ + NADPH + Arachidonate => H2O + NADP+ + 7-HETE  (cytosol)
   Genes: (CYP4F8) or (CYP2U1) or (CYP1A1) or (CYP1A2) or (CYP1B1) or (CYP2A6) or (CYP2A7) or (CYP3A7) or (CYP2A13) or (CYP2B6) or (CYP2C19) or (CYP2C8) or (CYP2C9) or (CYP2C18) or (CYP2D6) or (CYP2E1) or (CYP2F1) or (CYP2J2) or (CYP3A4) or (CYP3A5) or (CYP4B1) or (CYP19A1) or (CYP4Z1) or (CYP4X1) or (CYP2S1) or (CYP4F11) or (CYP3A43) or (CYP4F12)

19. Unspecific Monooxygenase, EC 1.14.14.1
   Oxygen + H+ + NADPH + Arachidonate => H2O + NADP+ + 8-Hydroxy-5Z,9E,11Z,14Z-Eicosatetraenoic Acid  (cytosol)
   Genes: (CYP4F8) or (CYP2U1) or (CYP1A1) or (CYP1A2) or (CYP1B1) or (CYP2A6) or (CYP2A7) or (CYP3A7) or (CYP2A13) or (CYP2B6) or (CYP2C19) or (CYP2C8) or (CYP2C9) or (CYP2C18) or (CYP2D6) or (CYP2E1) or (CYP2F1) or (CYP2J2) or (CYP3A4) or (CYP3A5) or (CYP4B1) or (CYP19A1) or (CYP4Z1) or (CYP4X1) or (CYP2S1) or (CYP4F11) or (CYP3A43) or (CYP4F12)

20. Unspecific Monooxygenase, EC 1.14.14.1
   Oxygen + H+ + NADPH + Arachidonate => H2O + NADP+ + 9-Hydroxy-5Z,7E,11Z,14Z-Eicosatetraenoic Acid  (cytosol)
   Genes: (CYP4F8) or (CYP2U1) or (CYP1A1) or (CYP1A2) or (CYP1B1) or (CYP2A6) or (CYP2A7) or (CYP3A7) or (CYP2A13) or (CYP2B6) or (CYP2C19) or (CYP2C8) or (CYP2C9) or (CYP2C18) or (CYP2D6) or (CYP2E1) or (CYP2F1) or (CYP2J2) or (CYP3A4) or (CYP3A5) or (CYP4B1) or (CYP19A1) or (CYP4Z1) or (CYP4X1) or (CYP2S1) or (CYP4F11) or (CYP3A43) or (CYP4F12)

21. Unspecific Monooxygenase, EC 1.14.14.1
   Oxygen + H+ + NADPH + Arachidonate => H2O + NADP+ + 11-HETE  (cytosol)
   Genes: (CYP4F8) or (CYP2U1) or (CYP1A1) or (CYP1A2) or (CYP1B1) or (CYP2A6) or (CYP2A7) or (CYP3A7) or (CYP2A13) or (CYP2B6) or (CYP2C19) or (CYP2C8) or (CYP2C9) or (CYP2C18) or (CYP2D6) or (CYP2E1) or (CYP2F1) or (CYP2J2) or (CYP3A4) or (CYP3A5) or (CYP4B1) or (CYP19A1) or (CYP4Z1) or (CYP4X1) or (CYP2S1) or (CYP4F11) or (CYP3A43) or (CYP4F12)

22. Unspecific Monooxygenase, EC 1.14.14.1
   Oxygen + H+ + NADPH + Arachidonate => H2O + NADP+ + 13-Hydroxy-5Z,8Z,11Z,14Z-Eicosatetraenoate  (cytosol)
   Genes: (CYP4F8) or (CYP2U1) or (CYP1A1) or (CYP1A2) or (CYP1B1) or (CYP2A6) or (CYP2A7) or (CYP3A7) or (CYP2A13) or (CYP2B6) or (CYP2C19) or (CYP2C8) or (CYP2C9) or (CYP2C18) or (CYP2D6) or (CYP2E1) or (CYP2F1) or (CYP2J2) or (CYP3A4) or (CYP3A5) or (CYP4B1) or (CYP19A1) or (CYP4Z1) or (CYP4X1) or (CYP2S1) or (CYP4F11) or (CYP3A43) or (CYP4F12)

23. HMR_0937, EC 1.14.14.1
   Oxygen + H+ + NADPH + Arachidonate => H2O + NADP+ + 16R-Hydroxy-5Z,8Z,11Z,14Z-Eicosatetraenoic Acid  (cytosol)
   Genes: (CYP4F8) or (CYP2U1) or (CYP1A1) or (CYP1A2) or (CYP1B1) or (CYP2A6) or (CYP2A7) or (CYP3A7) or (CYP2A13) or (CYP2B6) or (CYP2C19) or (CYP2C8) or (CYP2C9) or (CYP2C18) or (CYP2D6) or (CYP2E1) or (CYP2F1) or (CYP2J2) or (CYP3A4) or (CYP3A5) or (CYP4B1) or (CYP19A1) or (CYP4Z1) or (CYP4X1) or (CYP2S1) or (CYP4F11) or (CYP3A43) or (CYP4F12)
   KEGG R07054

24. Unspecific Monooxygenase, EC 1.14.14.1
   Oxygen + H+ + NADPH + Arachidonate => H2O + NADP+ + 17-Hydroxy-5Z,8Z,11Z,14Z-Eicosatetraenoic Acid  (cytosol)
   Genes: (CYP4F8) or (CYP2U1) or (CYP1A1) or (CYP1A2) or (CYP1B1) or (CYP2A6) or (CYP2A7) or (CYP3A7) or (CYP2A13) or (CYP2B6) or (CYP2C19) or (CYP2C8) or (CYP2C9) or (CYP2C18) or (CYP2D6) or (CYP2E1) or (CYP2F1) or (CYP2J2) or (CYP3A4) or (CYP3A5) or (CYP4B1) or (CYP19A1) or (CYP4Z1) or (CYP4X1) or (CYP2S1) or (CYP4F11) or (CYP3A43) or (CYP4F12)

25. Unspecific Monooxygenase, EC 1.14.14.1
   Oxygen + H+ + NADPH + Arachidonate => H2O + NADP+ + 18-Hydroxy-5Z,8Z,11Z,14Z-Eicosatetraenoic Acid  (cytosol)
   Genes: (CYP4F8) or (CYP2U1) or (CYP1A1) or (CYP1A2) or (CYP1B1) or (CYP2A6) or (CYP2A7) or (CYP3A7) or (CYP2A13) or (CYP2B6) or (CYP2C19) or (CYP2C8) or (CYP2C9) or (CYP2C18) or (CYP2D6) or (CYP2E1) or (CYP2F1) or (CYP2J2) or (CYP3A4) or (CYP3A5) or (CYP4B1) or (CYP19A1) or (CYP4Z1) or (CYP4X1) or (CYP2S1) or (CYP4F11) or (CYP3A43) or (CYP4F12)

26. Unspecific Monooxygenase, EC 1.14.14.1
   Oxygen + H+ + NADPH + Arachidonate => H2O + NADP+ + 19S-Hydroxy-5Z,8Z,11Z,14Z-Eicosatetraenoic Acid  (cytosol)
   Genes: (CYP4F8) or (CYP2U1) or (CYP1A1) or (CYP1A2) or (CYP1B1) or (CYP2A6) or (CYP2A7) or (CYP3A7) or (CYP2A13) or (CYP2B6) or (CYP2C19) or (CYP2C8) or (CYP2C9) or (CYP2C18) or (CYP2D6) or (CYP2E1) or (CYP2F1) or (CYP2J2) or (CYP3A4) or (CYP3A5) or (CYP4B1) or (CYP19A1) or (CYP4Z1) or (CYP4X1) or (CYP2S1) or (CYP4F11) or (CYP3A43) or (CYP4F12)
   KEGG R07046

27. Unspecific Monooxygenase, EC 1.14.14.1
   Oxygen + H+ + NADPH + Arachidonate => H2O + NADP+ + 5,6-Epoxy-8,11,14-eicosatrienoic Acid  (cytosol)
   Genes: (CYP4F8) or (CYP2U1) or (CYP1A1) or (CYP1A2) or (CYP1B1) or (CYP2A6) or (CYP2A7) or (CYP3A7) or (CYP2A13) or (CYP2B6) or (CYP2C19) or (CYP2C8) or (CYP2C9) or (CYP2C18) or (CYP2D6) or (CYP2E1) or (CYP2F1) or (CYP2J2) or (CYP3A4) or (CYP3A5) or (CYP4B1) or (CYP19A1) or (CYP4Z1) or (CYP4X1) or (CYP2S1) or (CYP4F11) or (CYP3A43) or (CYP4F12)
   KEGG R07052

28. Unspecific Monooxygenase, EC 1.14.14.1
   Oxygen + H+ + NADPH + Arachidonate => H2O + NADP+ + 8,9-Epoxyeicosatrienoic Acid  (cytosol)
   Genes: (CYP4F8) or (CYP2U1) or (CYP1A1) or (CYP1A2) or (CYP1B1) or (CYP2A6) or (CYP2A7) or (CYP3A7) or (CYP2A13) or (CYP2B6) or (CYP2C19) or (CYP2C8) or (CYP2C9) or (CYP2C18) or (CYP2D6) or (CYP2E1) or (CYP2F1) or (CYP2J2) or (CYP3A4) or (CYP3A5) or (CYP4B1) or (CYP19A1) or (CYP4Z1) or (CYP4X1) or (CYP2S1) or (CYP4F11) or (CYP3A43) or (CYP4F12)
   KEGG R07051

29. HMR 0950, EC 1.14.14.1
   Oxygen + H+ + NADPH + Arachidonate => H2O + NADP+ + 11,12-Epoxyeicosatrienoic Acid  (cytosol)
   Genes: (CYP4F8) or (CYP2U1) or (CYP1A1) or (CYP1A2) or (CYP1B1) or (CYP2A6) or (CYP2A7) or (CYP3A7) or (CYP2A13) or (CYP2B6) or (CYP2C19) or (CYP2C8) or (CYP2C9) or (CYP2C18) or (CYP2D6) or (CYP2E1) or (CYP2F1) or (CYP2J2) or (CYP3A4) or (CYP3A5) or (CYP4B1) or (CYP19A1) or (CYP4Z1) or (CYP4X1) or (CYP2S1) or (CYP4F11) or (CYP3A43) or (CYP4F12)
   KEGG R07050

30. HMR 0954, EC 1.14.14.1
   Oxygen + H+ + NADPH + Arachidonate => H2O + NADP+ + 14,15-Epoxy-5,8,11-Eicosatrienoic Acid  (cytosol)
   Genes: (CYP4F8) or (CYP2U1) or (CYP1A1) or (CYP1A2) or (CYP1B1) or (CYP2A6) or (CYP2A7) or (CYP3A7) or (CYP2A13) or (CYP2B6) or (CYP2C19) or (CYP2C8) or (CYP2C9) or (CYP2C18) or (CYP2D6) or (CYP2E1) or (CYP2F1) or (CYP2J2) or (CYP3A4) or (CYP3A5) or (CYP4B1) or (CYP19A1) or (CYP4Z1) or (CYP4X1) or (CYP2S1) or (CYP4F11) or (CYP3A43) or (CYP4F12)
   KEGG R07048

31. Prostaglandin-Endoperoxide Synthase, EC 1.14.99.1
   Oxygen + H+ + NADPH + Arachidonate => H2O + NADP+ + 15R-Hydroxy-5Z,8Z,11Z,13E-Eicosatetraenoic Acid  (cytosol)
   Genes: (PTGS1) or (PTGS2)

32. Arachidonate 5-Lipoxygenase, EC 1.13.11.34
   Oxygen + 15R-Hydroxy-5Z,8Z,11Z,13E-Eicosatetraenoic Acid => H2O + 5(S),6(S)-Epoxy-15(R)-Hydroxyeicosatetraenoate  (cytosol)
   Genes: ALOX5

33. Microsomal Epoxide Hydrolase, EC 3.3.2.9
   H2O + 5(S),6(S)-Epoxy-15(R)-Hydroxyeicosatetraenoate <=> 15-Epi-Lipoxin A4  (cytosol)
   Genes: EPHX2

34. Microsomal Epoxide Hydrolase, EC 3.3.2.9
   H2O + 5(S),6(S)-Epoxy-15(R)-Hydroxyeicosatetraenoate <=> 15-Epi-Lipoxin B4  (cytosol)
   Genes: EPHX2

35. Arachidonate 12-Lipoxygenase, EC 1.13.11.31
   Oxygen + Arachidonate => 8S-Hydoperoxy-5Z,9E,11Z,14Z-Eicosatetraenoic Acid  (cytosol)
   Genes: ALOX12
   KEGG R07053

36. Arachidonate 12-Lipoxygenase, EC 1.13.11.31
   2 Reduced Glutathione + 8S-Hydoperoxy-5Z,9E,11Z,14Z-Eicosatetraenoic Acid => H2O + Glutathione Disulfide (Oxidized Glutathione) + 8S-Hydroxy-5Z,9E,11Z,14Z-Eicosatetraenoic Acid  (cytosol)
   Genes: ALOX12

37. Glutathione: 15-HPETE Oxidoreductase, EC 1.11.1.9
   H2O + Glutathione Disulfide (Oxidized Glutathione) + 15S-Hydroxy-5Z,8Z,11Z,13E-Eicosatetraenoic Acid <=> 15S-Hydroperoxyeicosatetraenoate + 2 Reduced Glutathione  (cytosol)
   Genes: (GPX6) or (GPX1) or (GPX2) or (GPX3) or (GPX4) or (GPX5) or (GPX7) or (GPX8)
   KEGG R07035

38. Arachidonate 5-Lipoxygenase, EC 1.13.11.34
   Oxygen + 15S-Hydroperoxyeicosatetraenoate => Hydrogen Peroxide + 5(S),6(S)-Epoxy-15(S)-Hydroxy-7E,9E,11Z,13E-Eicosatetraenoic Acid Anion  (cytosol)

39. Microsomal Epoxide Hydrolase, EC 3.3.2.9
   H2O + 5(S),6(S)-Epoxy-15(S)-Hydroxy-7E,9E,11Z,13E-Eicosatetraenoic Acid Anion <=> Lipoxin B4  (cytosol)
   Genes: EPHX2

40. Microsomal Epoxide Hydrolase, EC 3.3.2.9
   H2O + 5(S),6(S)-Epoxy-15(S)-Hydroxy-7E,9E,11Z,13E-Eicosatetraenoic Acid Anion <=> Lipoxin A4  (cytosol)
   Genes: EPHX2

41. Arachidonate 12-Lipoxygenase, EC 1.13.11.31
   15S-Hydroperoxyeicosatetraenoate <=> 14,15-Dihete  (cytosol)
   Genes: ALOX12

42. Arachidonate 5-Lipoxygenase, EC 1.13.11.34
   Oxygen + 2 14,15-Dihete => 2 Lipoxin B4  (cytosol)

43. HMR_0991, EC 1.14.14.1
   15S-Hydroperoxyeicosatetraenoate <=> 11,12-Epoxy-15S-Hydroxy-5Z,8Z,13E-Eicosatrienoic Acid  (cytosol)
   Genes: (CYP4F8) or (CYP2U1) or (CYP1A1) or (CYP1A2) or (CYP1B1) or (CYP2A6) or (CYP2A7) or (CYP3A7) or (CYP2A13) or (CYP2B6) or (CYP2C19) or (CYP2C8) or (CYP2C9) or (CYP2C18) or (CYP2D6) or (CYP2E1) or (CYP2F1) or (CYP2J2) or (CYP3A4) or (CYP3A5) or (CYP4B1) or (CYP19A1) or (CYP4Z1) or (CYP4X1) or (CYP2S1) or (CYP4F11) or (CYP3A43) or (CYP4F12)
   KEGG R07042

44. Unspecific Monooxygenase, EC 1.14.14.1
   11,12,15-Trihydroxyeicosatrienoic Acid <=> H2O + 11,12-Epoxy-15S-Hydroxy-5Z,8Z,13E-Eicosatrienoic Acid  (cytosol)
   Genes: (CYP4F8) or (CYP2U1) or (CYP1A1) or (CYP1A2) or (CYP1B1) or (CYP2A6) or (CYP2A7) or (CYP3A7) or (CYP2A13) or (CYP2B6) or (CYP2C19) or (CYP2C8) or (CYP2C9) or (CYP2C18) or (CYP2D6) or (CYP2E1) or (CYP2F1) or (CYP2J2) or (CYP3A4) or (CYP3A5) or (CYP4B1) or (CYP19A1) or (CYP4Z1) or (CYP4X1) or (CYP2S1) or (CYP4F11) or (CYP3A43) or (CYP4F12)
   KEGG R07044

45. Unspecific Monooxygenase, EC 1.14.14.1
   11-Hydroxy-14,15-Epoxy-5Z,8Z,12E-Eicosatrienoic Acid <=> 15S-Hydroperoxyeicosatetraenoate  (cytosol)
   Genes: (CYP4F8) or (CYP2U1) or (CYP1A1) or (CYP1A2) or (CYP1B1) or (CYP2A6) or (CYP2A7) or (CYP3A7) or (CYP2A13) or (CYP2B6) or (CYP2C19) or (CYP2C8) or (CYP2C9) or (CYP2C18) or (CYP2D6) or (CYP2E1) or (CYP2F1) or (CYP2J2) or (CYP3A4) or (CYP3A5) or (CYP4B1) or (CYP19A1) or (CYP4Z1) or (CYP4X1) or (CYP2S1) or (CYP4F11) or (CYP3A43) or (CYP4F12)
   KEGG R07043

46. Glutathione Transferase, EC 2.5.1.18
   Reduced Glutathione + (5Z,9E,14Z)-(8Xi,11R,12S)-11,12-Epoxy-8-Hydroxyicosa-5,9,14-Trienoate <=> Hepoxilin A3-C  (cytosol)

47. Glutathione Peroxidase, EC 1.11.1.9
   5(S)-Hydroperoxyeicosatetraenoic Acid + 2 Reduced Glutathione => H2O + Glutathione Disulfide (Oxidized Glutathione) + 5-Hydroxyeicosatetraenoate  (cytosol)
   Genes: (GPX6) or (GPX1) or (GPX2) or (GPX3) or (GPX4) or (GPX5) or (GPX7) or (GPX8)
   KEGG R07034

48. Leukotriene-B4 20-Monooxygenase, EC 1.14.13.30
   Oxygen + H+ + NADPH + 5-Hydroxyeicosatetraenoate => H2O + NADP+ + 20-Hydroxy-5S-Hydroxyeicosatetraenoic Acid  (cytosol)

49. Arachidonate 5-Lipoxygenase, EC 1.13.11.34
   Oxygen + 2 5-Hydroxyeicosatetraenoate => 2 5,15-Dihydroxyeicosatetraenoic Acid  (cytosol)

50. Carbonyl Reductase (NADPH), EC 1.1.1.184
   NADP+ + 5-Hydroxyeicosatetraenoate <=> H+ + NADPH + 5-Oxo-(6E,8Z,11Z,14Z)-Eicosatetraenoic Acid  (cytosol)
   Genes: (CBR1) or (CBR3)

51. Arachidonate 12-Lipoxygenase, EC 1.13.11.31
   Oxygen + 2 5-Oxo-(6E,8Z,11Z,14Z)-Eicosatetraenoic Acid => 2 5-Oxo-12(S)-Hydroxy-Eicosa-6E,8Z,10E,14Z-Tetraenoate  (cytosol)
   Genes: ALOX12

52. RE3469
   5-Oxo-12(S)-Hydroxy-Eicosa-6E,8Z,10E,14Z-Tetraenoate <=> 5-Oxo-6-Trans-Leukotriene B4  (cytosol)

53. HMR 0979, EC 1.14.14.1
   Oxygen + 2 5-Oxo-(6E,8Z,11Z,14Z)-Eicosatetraenoic Acid <=> 2 5-Oxo-6-Trans-Leukotriene B4  (cytosol)

54. Carbonyl Reductase (NADPH), EC 1.1.1.184
   NADP+ + Leukotriene B4 <=> H+ + NADPH + 5-Oxo-12(S)-Hydroxy-Eicosa-6E,8Z,10E,14Z-Tetraenoate  (cytosol)
   Genes: (CBR1) or (CBR3)

55. Carbonyl Reductase (NADPH), EC 1.1.1.184
   NADP+ + 5,12-Dihydroxy-6,8,10,14-Eicosatetraenoic Acid <=> H+ + NADPH + 5-Oxo-(6E,8Z,11Z,14Z)-Eicosatetraenoic Acid  (cytosol)
   Genes: (DHRS4) or (CBR1) or (CBR3)

56. Arachidonate 12-Lipoxygenase, EC 1.13.11.31
   Oxygen + 2 5-Hydroxyeicosatetraenoate => 2 Leukotriene B4  (cytosol)
   Genes: ALOX12

57. Leukotriene-B4 20-Monooxygenase, EC 1.14.13.30
   Oxygen + H+ + NADPH + Leukotriene B4 => H2O + NADP+ + 5,12,20-Trihete  (cytosol)

58. Arachidonate 12-Lipoxygenase, EC 1.13.11.31
   12-Hydroperoxyeicosa-5,8,10,14-tetraenoate + 2 Reduced Glutathione => H2O + Glutathione Disulfide (Oxidized Glutathione) + 12-Hydroxyeicosatetraenoate  (cytosol)
   Genes: ALOX12

59. Arachidonate 5-Lipoxygenase, EC 1.13.11.34
   Oxygen + 2 12-Hydroxyeicosatetraenoate => 2 Leukotriene B4  (cytosol)

60. Leukotriene-B4 20-Monooxygenase, EC 1.14.13.30
   Oxygen + H+ + NADPH + 12-Hydroxyeicosatetraenoate => H2O + NADP+ + 5,8,10,14-Eicosatetraenoicacid (12,20-Dihete)  (cytosol)

61. HMR_1040, EC 1.1.1.35, 1.3.3.6, 2.3.1.154, 2.3.1.16, 3.1.2.2, 4.2.1.17, 5.1.99.4, 6.2.1.-
   NADP+ + 12-Hydroxyeicosatetraenoate => H+ + NADPH + 12-Oxo-5Z,8Z,10E,14Z-Eicosatetraenoic Acid  (cytosol)

62. Arachidonate 12-Lipoxygenase, EC 1.13.11.31
   Oxygen + 2 H+ + 12-Hydroxyeicosatetraenoate => H2O + 11,12-Dihydroxy-5(E),7(E),9(E),14(Z)-Eicosatetraenoate  (cytosol)
   Genes: ALOX12

63. HMR_1074, EC 1.3.1.-
   H+ + NADH + 12-Hydroxyeicosatetraenoate <=> NAD+ + 12R-Hydroxy-5Z,8Z,12Z-Eicosatrienoic Acid  (cytosol)
   Genes: (PTGR1) or (TECRL) or (HSD17B12)

64. Arachidonate 12-Lipoxygenase, EC 1.13.11.31
   Oxygen + Arachidonate => (5Z,8Z,12E,14Z)-(11R)-Hydroperoxyeicosa-5,8,12,14-Tetraenoic Acid (11(R)-HPETE)  (cytosol)
   Genes: ALOX12
   KEGG R07047

65. Fatty Acid Amide Hydrolase, EC 3.5.1.99
   4 H+ + Arachidonate + Glycerol => 2 H2O + Noladin-Ether  (cytosol)
   Genes: FAAH

66. Arachidonate 5-Lipoxygenase, EC 1.13.11.34
   Oxygen + H+ + NADPH + Leukotriene A4 => H2O + NADP+ + 5(S),6(S)-Epoxy-15(S)-Hydroxy-7E,9E,11Z,13E-Eicosatetraenoic Acid Anion  (cytosol)
   Genes: ALOX12

67. Arachidonate 5-Lipoxygenase, EC 1.13.11.34
   H+ + Oxygen + NADPH + Leukotriene A4 => H2O + NADP+ + 5(S),6(S)-Epoxy-15(S)-Hydroxy-7E,9E,11Z,13E-Eicosatetraenoic Acid Anion  (nucleus)
   Genes: ALOX5

68. Microsomal Epoxide Hydrolase, EC 3.3.2.9
   H2O + 5(S),6(S)-Epoxy-15(S)-Hydroxy-7E,9E,11Z,13E-Eicosatetraenoic Acid Anion <=> Lipoxin B4  (nucleus)

69. Microsomal Epoxide Hydrolase, EC 3.3.2.9, 3.3.2.10
   H2O + 5(S),6(S)-Epoxy-15(S)-Hydroxy-7E,9E,11Z,13E-Eicosatetraenoic Acid Anion <=> Lipoxin A4  (nucleus)
   Genes: (EPHX1) or (EPHX2)
   KEGG R07031

70. Unspecific Monooxygenase, EC 1.14.14.1
   Oxygen + Arachidonate + FADH2 => H2O + FAD + 5,6-Epoxy-8,11,14-eicosatrienoic Acid  (endoplasmic reticulum)
   Genes: (CYP4F8) or (CYP1A1) or (CYP1A2) or (CYP1B1) or (CYP2A6) or (CYP2A7) or (CYP3A7) or (CYP2A13) or (CYP2B6) or (CYP2C8) or (CYP2C9) or (CYP2C18) or (CYP2D6) or (CYP2E1) or (CYP2F1) or (CYP2J2) or (CYP3A4) or (CYP3A5) or (CYP4B1) or (CYP19A1) or (CYP4Z1) or (CYP4X1) or (CYP2S1) or (CYP4F11) or (CYP3A43) or (CYP4F12)

71. Unspecific Monooxygenase, EC 1.14.14.1
   Oxygen + Arachidonate + FADH2 => H2O + FAD + 11,12-Epoxyeicosatrienoic Acid  (endoplasmic reticulum)
   Genes: (CYP4F8) or (CYP1A1) or (CYP1A2) or (CYP1B1) or (CYP2A6) or (CYP2A7) or (CYP3A7) or (CYP2A13) or (CYP2B6) or (CYP2C8) or (CYP2C9) or (CYP2C18) or (CYP2D6) or (CYP2E1) or (CYP2F1) or (CYP2J2) or (CYP3A4) or (CYP3A5) or (CYP4B1) or (CYP19A1) or (CYP4Z1) or (CYP4X1) or (CYP2S1) or (CYP4F11) or (CYP3A43) or (CYP4F12)

72. Unspecific Monooxygenase, EC 1.14.14.1
   Oxygen + Arachidonate + FADH2 => H2O + FAD + 8,9-Epoxyeicosatrienoic Acid  (endoplasmic reticulum)
   Genes: (CYP4F8) or (CYP1A1) or (CYP1A2) or (CYP1B1) or (CYP2A6) or (CYP2A7) or (CYP3A7) or (CYP2A13) or (CYP2B6) or (CYP2C8) or (CYP2C9) or (CYP2C18) or (CYP2D6) or (CYP2E1) or (CYP2F1) or (CYP2J2) or (CYP3A4) or (CYP3A5) or (CYP4B1) or (CYP19A1) or (CYP4Z1) or (CYP4X1) or (CYP2S1) or (CYP4F11) or (CYP3A43) or (CYP4F12)

73. Unspecific Monooxygenase, EC 1.14.14.1
   Oxygen + Arachidonate + FADH2 => H2O + FAD + 14,15-Epoxy-5,8,11-Eicosatrienoic Acid  (endoplasmic reticulum)
   Genes: (CYP4F8) or (CYP1A1) or (CYP1A2) or (CYP1B1) or (CYP2A6) or (CYP2A7) or (CYP3A7) or (CYP2A13) or (CYP2B6) or (CYP2C8) or (CYP2C9) or (CYP2C18) or (CYP2D6) or (CYP2E1) or (CYP2F1) or (CYP2J2) or (CYP3A4) or (CYP3A5) or (CYP4B1) or (CYP19A1) or (CYP4Z1) or (CYP4X1) or (CYP2S1) or (CYP4F11) or (CYP3A43) or (CYP4F12)

74. Leukotriene-B4 20-Monooxygenase, EC 1.14.13.30
   Oxygen + H+ + NADPH + 5-Hydroxyeicosatetraenoate => H2O + NADP+ + 20-Hydroxy-5S-Hydroxyeicosatetraenoic Acid  (endoplasmic reticulum)
   Genes: (CYP4F22) or (CYP4F3) or (CYP4F2)

75. Arachidonate 5-Lipoxygenase, EC 1.13.11.34
   Oxygen + 2 5-Hydroxyeicosatetraenoate => 2 5,15-Dihydroxyeicosatetraenoic Acid  (nucleus)
   Genes: ALOX5

76. Carbonyl Reductase (NADPH), EC 1.1.1.184
   NADP+ + 5-Hydroxyeicosatetraenoate <=> H+ + NADPH + 5-Oxo-(6E,8Z,11Z,14Z)-Eicosatetraenoic Acid  (peroxisome)
   Genes: DHRS4

77. Arachidonate 12-Lipoxygenase, EC 1.13.11.31
   Oxygen + 2 5-Oxo-(6E,8Z,11Z,14Z)-Eicosatetraenoic Acid => 2 5-Oxo-12(S)-Hydroxy-Eicosa-6E,8Z,10E,14Z-Tetraenoate  (peroxisome)

78. Carbonyl Reductase (NADPH), EC 1.1.1.184
   NADP+ + Leukotriene B4 <=> H+ + NADPH + 5-Oxo-12(S)-Hydroxy-Eicosa-6E,8Z,10E,14Z-Tetraenoate  (peroxisome)
   Genes: DHRS4

79. Arachidonate 5-Lipoxygenase, EC 1.13.11.34
   Oxygen + 2 12-Hydroxyeicosatetraenoate => 2 Leukotriene B4  (nucleus)
   Genes: ALOX5

80. Glutathione Peroxidase, EC 1.11.1.9
   12-Hydroperoxyeicosa-5,8,10,14-tetraenoate <=> (5Z,9E,14Z)-(8Xi,11R,12S)-11,12-Epoxy-8-Hydroxyicosa-5,9,14-Trienoate  (cytosol)
   Genes: GPX4

81. Leukotriene-B4 20-Monooxygenase, EC 1.14.13.30
   Oxygen + H+ + NADPH + (5Z,9E,14Z)-(8Xi,11R,12S)-11,12-Epoxy-8-Hydroxyicosa-5,9,14-Trienoate => H2O + NADP+ + 20-Oh-Hepoxilin A3  (cytosol)

82. Microsomal Epoxide Hydrolase, EC 3.3.2.9
   H2O + (5Z,9E,14Z)-(8Xi,11R,12S)-11,12-Epoxy-8-Hydroxyicosa-5,9,14-Trienoate <=> (5Z,9E,12S,14Z)-8,11,12-Trihydroxyicosa-5,9,14-Trienoic Acid (Trioxilin A3)  (cytosol)
   Genes: EPHX2

83. Glutathione Peroxidase, EC 1.11.1.9
   12-Hydroperoxyeicosa-5,8,10,14-tetraenoate <=> (5Z,9E,14Z)-(8Xi,11R,12S)-11,12-Epoxy-8-Hydroxyicosa-5,9,14-Trienoate  (mitochondrion)
   Genes: (GPX1) or (GPX4)

84. Glutathione Transferase, EC 2.5.1.18
   Reduced Glutathione + (5Z,9E,14Z)-(8Xi,11R,12S)-11,12-Epoxy-8-Hydroxyicosa-5,9,14-Trienoate <=> Hepoxilin A3-C  (mitochondrion)
   Genes: (GSTZ1) or (GSTK1) or (MGST1)

85. Glutathione Peroxidase, EC 1.11.1.9
   12-Hydroperoxyeicosa-5,8,10,14-tetraenoate <=> (5Z,9E,14Z)-(8Xi,11R,12S)-11,12-Epoxy-8-Hydroxyicosa-5,9,14-Trienoate  (nucleus)
   Genes: GPX4

86. Arachidonate 12-Lipoxygenase, EC 1.13.11.31
   Oxygen + 2 5-Hydroxyeicosatetraenoate => 2 Leukotriene B4  (nucleus)

87. Arachidonate 12-Lipoxygenase, EC 1.13.11.31
   Oxygen + 2 5-Hydroxyeicosatetraenoate => 2 Leukotriene B4  (endoplasmic reticulum)

88. Leukotriene-B4 20-Monooxygenase, EC 1.14.13.30
   Oxygen + H+ + NADPH + Leukotriene B4 => H2O + NADP+ + 5,12,20-Trihete  (endoplasmic reticulum)
   Genes: (CYP4F22) or (CYP4F3) or (CYP4F2)

89. Arachidonate 12-Lipoxygenase, EC 1.13.11.31
   Oxygen + 2 5-Hydroxyeicosatetraenoate => 2 Leukotriene B4  (peroxisome)

90. Glutathione Peroxidase, EC 1.11.1.9
   2 Reduced Glutathione + 5(S)-Hydroperoxyeicosatetraenoic Acid => H2O + Glutathione Disulfide (Oxidized Glutathione) + 5-Hydroxyeicosatetraenoate  (mitochondrion)
   Genes: (GPX6) or (GPX1) or (GPX2) or (GPX3) or (GPX4) or (GPX5) or (GPX7) or (GPX8)
   KEGG R07034

91. Carbonyl Reductase (NADPH), EC 1.1.1.184
   NADP+ + 5-Hydroxyeicosatetraenoate <=> H+ + NADPH + 5-Oxo-(6E,8Z,11Z,14Z)-Eicosatetraenoic Acid  (mitochondrion)
   Genes: DHRS4

92. Arachidonate 12-Lipoxygenase, EC 1.13.11.31
   Oxygen + 2 5-Oxo-(6E,8Z,11Z,14Z)-Eicosatetraenoic Acid => 2 5-Oxo-12(S)-Hydroxy-Eicosa-6E,8Z,10E,14Z-Tetraenoate  (mitochondrion)

93. Carbonyl Reductase (NADPH), EC 1.1.1.184
   NADP+ + Leukotriene B4 <=> H+ + NADPH + 5-Oxo-12(S)-Hydroxy-Eicosa-6E,8Z,10E,14Z-Tetraenoate  (mitochondrion)
   Genes: DHRS4

94. Arachidonate 12-Lipoxygenase, EC 1.13.11.31
   Oxygen + 2 5-Hydroxyeicosatetraenoate => 2 Leukotriene B4  (mitochondrion)

95. Leukotriene-B4 20-Monooxygenase, EC 1.14.13.30
   Oxygen + H+ + NADPH + 5,12-Dihydroxy-6,8,10,14-Eicosatetraenoic Acid => H2O + NADP+ + 5,12,20-Trihete  (cytosol)
   Genes: (CYP4F8) or (CYP4F22) or (CYP4F3) or (CYP4F11) or (CYP4F2)

96. Arachidonate 15-Lipoxygenase, EC 1.13.11.33
   Oxygen + Arachidonate => 15S-Hydroperoxyeicosatetraenoate  (nucleus)
   Genes: (ALOX15) or (ALOX15B)

97. Arachidonate 5-Lipoxygenase, EC 1.13.11.34
   Oxygen + 15S-Hydroperoxyeicosatetraenoate => Hydrogen Peroxide + 5(S),6(S)-Epoxy-15(S)-Hydroxy-7E,9E,11Z,13E-Eicosatetraenoic Acid Anion  (nucleus)
   Genes: ALOX5

98. Arachidonate 12-Lipoxygenase, EC 1.13.11.31
   15S-Hydroperoxyeicosatetraenoate <=> 14,15-Dihete  (nucleus)

99. Arachidonate 5-Lipoxygenase, EC 1.13.11.34
   Oxygen + 2 14,15-Dihete => 2 Lipoxin B4  (nucleus)
   Genes: ALOX5

100. Arachidonate 15-Lipoxygenase, EC 1.13.11.33
   Oxygen + Arachidonate => 15S-Hydroperoxyeicosatetraenoate  (endoplasmic reticulum)
   Genes: (ALOX15) or (ALOX15B)

101. Arachidonate 5-Lipoxygenase, EC 1.13.11.34
   Oxygen + 15S-Hydroperoxyeicosatetraenoate => Hydrogen Peroxide + 5(S),6(S)-Epoxy-15(S)-Hydroxy-7E,9E,11Z,13E-Eicosatetraenoic Acid Anion  (endoplasmic reticulum)

102. Microsomal Epoxide Hydrolase, EC 3.3.2.9
   H2O + 5(S),6(S)-Epoxy-15(S)-Hydroxy-7E,9E,11Z,13E-Eicosatetraenoic Acid Anion <=> Lipoxin B4  (endoplasmic reticulum)
   Genes: EPHX1

103. Microsomal Epoxide Hydrolase, EC 3.3.2.9
   H2O + 5(S),6(S)-Epoxy-15(S)-Hydroxy-7E,9E,11Z,13E-Eicosatetraenoic Acid Anion <=> Lipoxin A4  (endoplasmic reticulum)
   Genes: EPHX1

104. Arachidonate 15-Lipoxygenase, EC 1.13.11.33
   Oxygen + Arachidonate => 15S-Hydroperoxyeicosatetraenoate  (peroxisome)
   Genes: (ALOX15) or (ALOX15B)

105. Arachidonate 5-Lipoxygenase, EC 1.13.11.34
   Oxygen + 15S-Hydroperoxyeicosatetraenoate => Hydrogen Peroxide + 5(S),6(S)-Epoxy-15(S)-Hydroxy-7E,9E,11Z,13E-Eicosatetraenoic Acid Anion  (peroxisome)
   Genes: ALOX5

106. Microsomal Epoxide Hydrolase, EC 3.3.2.9
   H2O + 5(S),6(S)-Epoxy-15(S)-Hydroxy-7E,9E,11Z,13E-Eicosatetraenoic Acid Anion <=> Lipoxin B4  (peroxisome)
   Genes: EPHX2

107. Microsomal Epoxide Hydrolase, EC 3.3.2.9
   H2O + 5(S),6(S)-Epoxy-15(S)-Hydroxy-7E,9E,11Z,13E-Eicosatetraenoic Acid Anion <=> Lipoxin A4  (peroxisome)
   Genes: EPHX2

108. (15S)-15-Hydroxy-5, 8, 11-Cis-13-Trans-Icosatetraenoate:NADP+ 15-Oxidoreductase, EC 1.1.1.232
   NADP+ + 15S-Hydroxy-5Z,8Z,11Z,13E-Eicosatetraenoic Acid => H+ + NADPH + 15-Oxo-5Z,8Z,11Z,13E-Eicosatetraenoic Acid  (cytosol)
   KEGG R04518

109. 15-Hydroxyicosatetraenoate Dehydrogenase, EC 1.1.1.232
   NAD+ + 15S-Hydroxy-5Z,8Z,11Z,13E-Eicosatetraenoic Acid => H+ + NADH + 15-Oxo-5Z,8Z,11Z,13E-Eicosatetraenoic Acid  (cytosol)
   KEGG R04517

110. Unspecific Monooxygenase, EC 1.14.14.1
   11,14,15-Trihydroxy-5Z,8Z,12E-Eicosatrienoic Acid <=> H2O + 11-Hydroxy-14,15-Epoxy-5Z,8Z,12E-Eicosatrienoic Acid  (cytosol)
   Genes: (CYP4F8) or (CYP2U1) or (CYP1A1) or (CYP1A2) or (CYP1B1) or (CYP2A6) or (CYP2A7) or (CYP3A7) or (CYP2A13) or (CYP2B6) or (CYP2C19) or (CYP2C8) or (CYP2C9) or (CYP2C18) or (CYP2D6) or (CYP2E1) or (CYP2F1) or (CYP2J2) or (CYP3A4) or (CYP3A5) or (CYP4B1) or (CYP19A1) or (CYP4Z1) or (CYP4X1) or (CYP2S1) or (CYP4F11) or (CYP3A43) or (CYP4F12)
   KEGG R07045

111. Prostaglandin-Endoperoxide Synthase, EC 1.14.99.1
   H+ + Oxygen + NADPH + Arachidonate => H2O + NADP+ + 15R-Hydroxy-5Z,8Z,11Z,13E-Eicosatetraenoic Acid  (peroxisome)
   Genes: (PTGS1) or (PTGS2)

112. Arachidonate 5-Lipoxygenase, EC 1.13.11.34
   Oxygen + 15R-Hydroxy-5Z,8Z,11Z,13E-Eicosatetraenoic Acid => H2O + 5(S),6(S)-Epoxy-15(R)-Hydroxyeicosatetraenoate  (peroxisome)
   Genes: ALOX5

113. Microsomal Epoxide Hydrolase, EC 3.3.2.9
   H2O + 5(S),6(S)-Epoxy-15(R)-Hydroxyeicosatetraenoate <=> 15-Epi-Lipoxin A4  (peroxisome)
   Genes: EPHX2

114. Microsomal Epoxide Hydrolase, EC 3.3.2.9
   H2O + 5(S),6(S)-Epoxy-15(R)-Hydroxyeicosatetraenoate <=> 15-Epi-Lipoxin B4  (peroxisome)
   Genes: EPHX2

115. Prostaglandin-Endoperoxide Synthase, EC 1.14.99.1
   Oxygen + Arachidonate + H+ + NADPH => H2O + NADP+ + 15R-Hydroxy-5Z,8Z,11Z,13E-Eicosatetraenoic Acid  (endoplasmic reticulum)
   Genes: (PTGS1) or (PTGS2)

116. Arachidonate 5-Lipoxygenase, EC 1.13.11.34
   Oxygen + 15R-Hydroxy-5Z,8Z,11Z,13E-Eicosatetraenoic Acid => H2O + 5(S),6(S)-Epoxy-15(R)-Hydroxyeicosatetraenoate  (endoplasmic reticulum)

117. Microsomal Epoxide Hydrolase, EC 3.3.2.9
   H2O + 5(S),6(S)-Epoxy-15(R)-Hydroxyeicosatetraenoate <=> 15-Epi-Lipoxin A4  (endoplasmic reticulum)
   Genes: EPHX1

118. Microsomal Epoxide Hydrolase, EC 3.3.2.9
   H2O + 5(S),6(S)-Epoxy-15(R)-Hydroxyeicosatetraenoate <=> 15-Epi-Lipoxin B4  (endoplasmic reticulum)
   Genes: EPHX1

119. Arachidonate:Oxygen 12-Oxidoreductase, EC 1.13.11.31
   Arachidonate + Oxygen => 12-Hydroperoxyeicosa-5,8,10,14-tetraenoate  (extracellular space)
   Genes: ALOX12
   KEGG R01596

120. Glutathione Peroxidase, EC 1.11.1.9
   12-Hydroperoxyeicosa-5,8,10,14-tetraenoate <=> (5Z,9E,14Z)-(8Xi,11R,12S)-11,12-Epoxy-8-Hydroxyicosa-5,9,14-Trienoate  (extracellular space)
   Genes: (GPX6) or (GPX3) or (GPX5) or (GPX7)

121. Arachidonate:Oxygen 12-Oxidoreductase, EC 1.13.11.31
   Oxygen + Arachidonate => 12-Hydroperoxyeicosa-5,8,10,14-tetraenoate  (endoplasmic reticulum)
   Genes: ALOX12
   KEGG R01596

122. Arachidonate 12-Lipoxygenase, EC 1.13.11.31
   2 Reduced Glutathione + 12-Hydroperoxyeicosa-5,8,10,14-tetraenoate => H2O + 12-Hydroxyeicosatetraenoate + Glutathione Disulfide (Oxidized Glutathione)  (endoplasmic reticulum)
   Genes: ALOX12

123. Arachidonate 5-Lipoxygenase, EC 1.13.11.34
   Oxygen + 2 12-Hydroxyeicosatetraenoate => 2 Leukotriene B4  (endoplasmic reticulum)

124. Leukotriene-B4 20-Monooxygenase, EC 1.14.13.30
   Oxygen + H+ + NADPH + 12-Hydroxyeicosatetraenoate => H2O + NADP+ + 5,8,10,14-Eicosatetraenoicacid (12,20-Dihete)  (endoplasmic reticulum)
   Genes: (CYP4F22) or (CYP4F3) or (CYP4F2)

125. Arachidonate 5-Lipoxygenase, EC 1.13.11.34
   Oxygen + 2 H+ + 12-Hydroxyeicosatetraenoate => H2O + Leukotriene B4  (endoplasmic reticulum)
   Genes: ALOX5

126. Glutathione Peroxidase, EC 1.11.1.9
   12-Hydroperoxyeicosa-5,8,10,14-tetraenoate <=> (5Z,9E,14Z)-(8Xi,11R,12S)-11,12-Epoxy-8-Hydroxyicosa-5,9,14-Trienoate  (endoplasmic reticulum)
   Genes: (GPX6) or (GPX1) or (GPX2) or (GPX3) or (GPX4) or (GPX5) or (GPX7) or (GPX8)

127. Leukotriene-B4 20-Monooxygenase, EC 1.14.13.30
   Oxygen + H+ + NADPH + (5Z,9E,14Z)-(8Xi,11R,12S)-11,12-Epoxy-8-Hydroxyicosa-5,9,14-Trienoate => H2O + NADP+ + 20-Oh-Hepoxilin A3  (endoplasmic reticulum)
   Genes: (CYP4F22) or (CYP4F3) or (CYP4F2)

128. Microsomal Epoxide Hydrolase, EC 3.3.2.9
   H2O + (5Z,9E,14Z)-(8Xi,11R,12S)-11,12-Epoxy-8-Hydroxyicosa-5,9,14-Trienoate <=> (5Z,9E,12S,14Z)-8,11,12-Trihydroxyicosa-5,9,14-Trienoic Acid (Trioxilin A3)  (endoplasmic reticulum)
   Genes: EPHX1

129. Glutathione Transferase, EC 2.5.1.18
   Reduced Glutathione + (5Z,9E,14Z)-(8Xi,11R,12S)-11,12-Epoxy-8-Hydroxyicosa-5,9,14-Trienoate <=> Hepoxilin A3-C  (endoplasmic reticulum)
   Genes: (MGST1) or (MGST2) or (MGST3)

130. Arachidonate:Oxygen 12-Oxidoreductase, EC 1.13.11.31
   Oxygen + Arachidonate => 12-Hydroperoxyeicosa-5,8,10,14-tetraenoate  (peroxisome)
   Genes: ALOX12
   KEGG R01596

131. Glutathione Peroxidase, EC 1.11.1.9
   12-Hydroperoxyeicosa-5,8,10,14-tetraenoate <=> (5Z,9E,14Z)-(8Xi,11R,12S)-11,12-Epoxy-8-Hydroxyicosa-5,9,14-Trienoate  (peroxisome)
   Genes: (GPX6) or (GPX1) or (GPX2) or (GPX3) or (GPX4) or (GPX5) or (GPX7) or (GPX8)

132. Microsomal Epoxide Hydrolase, EC 3.3.2.9
   H2O + (5Z,9E,14Z)-(8Xi,11R,12S)-11,12-Epoxy-8-Hydroxyicosa-5,9,14-Trienoate <=> (5Z,9E,12S,14Z)-8,11,12-Trihydroxyicosa-5,9,14-Trienoic Acid (Trioxilin A3)  (peroxisome)
   Genes: EPHX2

133. Glutathione Transferase, EC 2.5.1.18
   Reduced Glutathione + (5Z,9E,14Z)-(8Xi,11R,12S)-11,12-Epoxy-8-Hydroxyicosa-5,9,14-Trienoate <=> Hepoxilin A3-C  (peroxisome)
   Genes: GSTK1

134. 12-HPETE Hydroxymutase, EC 5.4.4.-
   12-Hydroperoxyeicosa-5,8,10,14-tetraenoate <=> 10-Hydroxy-11S,12S-Epoxy-5Z,8Z,14Z-Eicosatrienoic Acid  (cytosol)
   KEGG R07040

135. Hepoxilin B3 Hydrolase, EC 1.3.1.-
   H2O + 10-Hydroxy-11S,12S-Epoxy-5Z,8Z,14Z-Eicosatrienoic Acid <=> 10,11S,12R-Trihydroxy-5Z,8Z,14Z-Eicosatrienoic Acid  (cytosol)
   KEGG R07037

Genes: EPHX2, EPHX1, ALOX5, ALOX12, CYP4F8, CYP1A1, CYP1A2, CYP1B1, CYP2A6, CYP2A7, CYP3A7, CYP2A13, CYP2B6, CYP2C8, CYP2C9, CYP2C18, CYP2D6, CYP2E1, CYP2F1, CYP2J2, CYP3A4, CYP3A5, CYP4B1, CYP19A1, CYP4Z1, CYP4X1, CYP2S1, CYP4F11, CYP3A43, CYP4F12, CBR1, CBR3, DHRS4, CYP4F22, CYP4F3, CYP4F2, GPX4, GPX6, GPX3, GPX5, GPX7, GPX1, GSTZ1, GSTK1, MGST1, MGST2, MGST3, CYP2U1, CYP2C19, GPX2, GPX8, ALOX15, ALOX15B, PTGS1, PTGS2, ACOT8, ACAA2, ACOT2, SLC27A4, SLC27A3, SLC27A2, ACOT7, ACOT4, AASDH, ECHS1, ACSF3, AMACR, ACAA1, HSD17B10, HADHA, HADHB, HADH, LOC344967, SLC27A1, ACOX1, BAAT, ACOT1, ACSF2, ACOX3, PTGR1, TECRL, HSD17B12, FAAH